One subsystem of Path2Models BMID000000142647, a genome-scale metabolic model of Synechocystis sp. PCC 6803 substr. PCC-P: 11 reactions and 13 genes.
The model assigns no subsystems; reactions are grouped by the KEGG pathway of their KEGG reaction, so a group may be only a fragment of its pathway. Arrows are two-way because the pipeline did not curate directions.

reaction | equation | compartment | EC | gene rule | PMID
Acetyl-CoA:acetyl-CoA C-acetyltransferase | CoA + acetoacetyl-CoA(4-) ⇌ 2 acetyl-CoA(4-) | intracellular | 2.3.1.16, 2.3.1.9 | SYNPCCP_1305 | -
Acetyl-CoA:carbon-dioxide ligase (ADP-forming) | H(+) + malonyl-CoA(5-) + ADP + phosphate ⇌ acetyl-CoA(4-) + ATP + bicarbonate | intracellular | 6.4.1.2 | SYNPCCP_2126 or SYNPCCP_2286 or SYNPCCP_2333 or SYNPCCP_3046 | -
(2S,3R)-3-Hydroxybutane-1,2,3-tricarboxylate hydro-lyase | (2S,3R)-3-hydroxybutane-1,2,3-tricarboxylate ⇌ (Z)-but-2-ene-1,2,3-tricarboxylate + H2O | intracellular | 4.2.1.99 | SYNPCCP_2983 | -
ATP:propanoate adenylyltransferase | H(+) + ATP + propionate ⇌ diphosphate(3-) + propanoyl-AMP(1-) | intracellular | 2.8.3.1, 6.2.1.1, 6.2.1.17 | SYNPCCP_2534 | -
Propionyladenylate:CoA propionyltransferase | H(+) + AMP + propionyl-CoA(4-) ⇌ CoA + propanoyl-AMP(1-) | intracellular | 6.2.1.1, 6.2.1.17 | SYNPCCP_2534 | -
ATP:propanoate phosphotransferase | ATP + propionate ⇌ propanoyl phosphate + ADP | intracellular | 2.7.2.1, 2.7.2.15 | SYNPCCP_0613 | -
propanoyl-CoA:phosphate propanoyltransferase | CoA + propanoyl phosphate ⇌ propionyl-CoA(4-) + phosphate | intracellular | 2.3.1.8, 2.3.1.n10 | SYNPCCP_1130 | -
glycerone-phosphate phosphate-lyase (methylglyoxal-forming) | methylglyoxal + phosphate ⇌ glycerone phosphate | intracellular | 4.2.3.3 | MetaCyc_GJOT_2878_MONOMER | -
Propane-1,3-diol:NAD+ 1-oxidoreductase | H(+) + NADH(2-) + propanal ⇌ propan-1-ol + NAD(+) | intracellular | 1.1.1.1, 1.1.1.202 | MetaCyc_GJOT_1851_MONOMER | -
Succinate:CoA ligase (ADP-forming) | ADP + phosphate + succinyl-CoA(5-) ⇌ CoA + succinate(2-) + ATP | intracellular | 6.2.1.4, 6.2.1.5 | SYNPCCP_0368 or SYNPCCP_1804 | -
Succinate:CoA ligase (GDP-forming) | H(+) + CoA + succinate(2-) + GTP ⇌ GDP(2-) + phosphate + succinyl-CoA(5-) | intracellular | 6.2.1.4 | SYNPCCP_0368 or SYNPCCP_1804 | -

Subsystem: Propanoate metabolism